# Cardiolipin Biosynthesis CL(13:0/a-15:0/i-16:0/i-20:0) (SMP0196665)

Organism: Homo sapiens
Category: Metabolite Pathway / Metabolic

## Summary
Cardiolipin (CL) is an important component of the inner mitochondrial membrane where it constitutes about 20% of the total lipid composition. It is essential for the optimal function of numerous enzymes that are involved in mitochondrial energy metabolism (Wikipedia). Cardiolipin biosynthesis occurs mainly in the mitochondria, but there also exists an alternative synthesis route for CDP-diacylglycerol that takes place in the endoplasmic reticulum. This second route may supplement this pathway. All membrane-localized enzymes are coloured dark green in the image. First, dihydroxyacetone phosphate (or glycerone phosphate) from glycolysis is used by the cytosolic enzyme glycerol-3-phosphate dehydrogenase [NAD(+)] to synthesize sn-glycerol 3-phosphate. Second, the mitochondrial outer membrane enzyme glycerol-3-phosphate acyltransferase esterifies an acyl-group to the sn-1 position of sn-glycerol 3-phosphate to form 1-acyl-sn-glycerol 3-phosphate (lysophosphatidic acid or LPA). Third, the enzyme 1-acyl-sn-glycerol-3-phosphate acyltransferase converts LPA into phosphatidic acid (PA or 1,2-diacyl-sn-glycerol 3-phosphate) by esterifying an acyl-group to the sn-2 position of the glycerol backbone. PA is then transferred to the inner mitochondrial membrane to continue cardiolipin synthesis. Fourth, magnesium-dependent phosphatidate cytidylyltransferase catalyzes the conversion of PA into CDP-diacylglycerol. Fifth, CDP-diacylglycerol--glycerol-3-phosphate 3-phosphatidyltransferase synthesizes phosphatidylglycerophosphate (PGP). Sixth, phosphatidylglycerophosphatase and protein-tyrosine phosphatase dephosphorylates PGP to form phosphatidylglycerol (PG). Last, cardiolipin synthase catalyzes the synthesis of cardiolipin by transferring a phosphatidyl group from a second CDP-diacylglycerol to PG. It requires a divalent metal cation cofactor.

## Reactions among these elements
1. Dihydroxyacetone phosphate + NADH => Glycerol 3-phosphate + NAD; enzyme: Glycerol-3-phosphate dehydrogenase [NAD(+)], cytoplasmic (GPD1)

## Proteins
Glycerol-3-phosphate dehydrogenase [NAD(+)], cytoplasmic (GPD1, P21695); 1-Acyl-sn-glycerol-3-phosphate acyltransferase epsilon (AGPAT5, Q9NUQ2); Phosphatidate cytidylyltransferase 2 (CDS2, O95674); CDP-diacylglycerol--glycerol-3-phosphate 3-phosphatidyltransferase, mitochondrial (PGS1, Q32NB8); Phosphatidylglycerophosphatase and protein-tyrosine phosphatase 1 (PTPMT1, Q8WUK0); Cardiolipin synthase (CRLS1, Q9UJA2); Glycerol-3-phosphate acyltransferase

## Genes in the diagram
GPAM

## Metabolites
Anteisopentadecanoyl-CoA; CDP-DG(i-16:0/i-20:0); Coenzyme A; Cytidine monophosphate; Cytidine triphosphate; Dihydroxyacetone phosphate; Glycerol 3-phosphate; Hydrogen Ion; NAD; NADH; PG(16:0/16:0); Phosphate; Pyrophosphate; Tridecanoyl-CoA; Water

## References
PMID 16678169, PMID 21173190, PMID 22409430, PMID 18238778, PMID 24549054, PMID 7772607, PMID 14702039, PMID 17974005